Biosynthesis of nucleotide sugars - Mesorhizobium onobrychidis
KEGG pathway moh01250
Organism: Mesorhizobium onobrychidis (Prokaryotes > Bacteria > Alphaproteobacteria > Mesorhizobium)
Genes are placed on KEGG's reference pathway by orthology. The organism may not use every step.
Class: Pathway map

UDP-MurNAc biosynthesis, Fru-6P => UDP-MurNAc (module M00995, complete in this genome)
1) D-Fructose 6-phosphate => D-Glucosamine 6-phosphate. L-Glutamine + D-Fructose 6-phosphate <=> L-Glutamate + D-Glucosamine 6-phosphate (R00768, EC 2.6.1.16). Catalysed by glutamine---fructose-6-phosphate transaminase (isomerizing): IHQ72_03060, glmS (IHQ72_19890), glmS (IHQ72_31925).
2) D-Glucosamine 6-phosphate => alpha-D-Glucosamine 1-phosphate. alpha-D-Glucosamine 1-phosphate <=> D-Glucosamine 6-phosphate (R02060, EC 5.4.2.10). Catalysed by phosphoglucosamine mutase: IHQ72_06085.
3) alpha-D-Glucosamine 1-phosphate => N-Acetyl-alpha-D-glucosamine 1-phosphate. Acetyl-CoA + alpha-D-Glucosamine 1-phosphate <=> CoA + N-Acetyl-alpha-D-glucosamine 1-phosphate (R05332, EC 2.3.1.157). Catalysed by bifunctional UDP-N-acetylglucosamine pyrophosphorylase / glucosamine-1-phosphate N-acetyltransferase: glmU (IHQ72_19880).
4) N-Acetyl-alpha-D-glucosamine 1-phosphate => UDP-N-acetyl-alpha-D-glucosamine. UTP + N-Acetyl-alpha-D-glucosamine 1-phosphate <=> Diphosphate + UDP-N-acetyl-alpha-D-glucosamine (R00416, EC 2.7.7.23). Catalysed by bifunctional UDP-N-acetylglucosamine pyrophosphorylase / glucosamine-1-phosphate N-acetyltransferase: glmU.
5) UDP-N-acetyl-alpha-D-glucosamine => UDP-N-acetyl-3-(1-carboxyvinyl)-D-glucosamine. Phosphoenolpyruvate + UDP-N-acetyl-alpha-D-glucosamine <=> UDP-N-acetyl-3-(1-carboxyvinyl)-D-glucosamine + Orthophosphate (R00660, EC 2.5.1.7). Catalysed by UDP-N-acetylglucosamine 1-carboxyvinyltransferase: murA (IHQ72_08255).
6) UDP-N-acetyl-3-(1-carboxyvinyl)-D-glucosamine => UDP-N-acetylmuramate. UDP-N-acetylmuramate + NAD+ <=> UDP-N-acetyl-3-(1-carboxyvinyl)-D-glucosamine + NADH + H+ (R03191, EC 1.3.1.98). Catalysed by UDP-N-acetylmuramate dehydrogenase: murB (IHQ72_16895). Alternatively: UDP-N-acetylmuramate + NADP+ <=> UDP-N-acetyl-3-(1-carboxyvinyl)-D-glucosamine + NADPH + H+ (R03192, EC 1.3.1.98). Catalysed by UDP-N-acetylmuramate dehydrogenase: murB.

ADP-LDmanHep biosynthesis, sedoheptulose-7P => ADP-LDmanHep (module M00064, complete in this genome)
1) Sedoheptulose 7-phosphate <=> D-glycero-beta-D-manno-Heptose 7-phosphate (R05645, EC 5.3.1.28). Catalysed by D-sedoheptulose 7-phosphate isomerase: IHQ72_12360, IHQ72_18985.
2) D-glycero-beta-D-manno-Heptose 7-phosphate => D-glycero-beta-D-manno-Heptose 1,7-bisphosphate. ATP + D-glycero-beta-D-manno-Heptose 7-phosphate <=> ADP + D-glycero-beta-D-manno-Heptose 1,7-bisphosphate (R05646, EC 2.7.1.167). Catalysed by D-beta-D-heptose 7-phosphate kinase / D-beta-D-heptose 1-phosphate adenosyltransferase: rfaE1 (IHQ72_12355).
3) D-glycero-beta-D-manno-Heptose 1,7-bisphosphate => D-glycero-beta-D-manno-Heptose 1-phosphate. D-glycero-beta-D-manno-Heptose 1,7-bisphosphate + H2O <=> D-glycero-beta-D-manno-Heptose 1-phosphate + Orthophosphate (R05647, EC 3.1.3.82). Catalysed by D-glycero-D-manno-heptose 1,7-bisphosphate phosphatase: IHQ72_12365.
4) D-glycero-beta-D-manno-Heptose 1-phosphate => ADP-D-glycero-beta-D-manno-heptose. ATP + D-glycero-beta-D-manno-Heptose 1-phosphate <=> Diphosphate + ADP-D-glycero-beta-D-manno-heptose (R05644, EC 2.7.7.70). Catalysed by D-beta-D-heptose 7-phosphate kinase / D-beta-D-heptose 1-phosphate adenosyltransferase: rfaE1.
5) ADP-D-glycero-beta-D-manno-heptose <=> ADP-L-glycero-beta-D-manno-heptose (R05176, EC 5.1.3.20). Catalysed by ADP-L-glycero-D-manno-heptose 6-epimerase: rfaD (IHQ72_12345).

UDP-Glc biosynthesis, Glc => UDP-Glc (module M00549, complete in this genome)
1) alpha-D-Glucose => alpha-D-Glucose 6-phosphate. ATP + alpha-D-Glucose <=> ADP + alpha-D-Glucose 6-phosphate (R01786, EC 2.7.1.2). Catalysed by glucokinase: IHQ72_03585; glucokinase: IHQ72_06930. Alternatively: Polyphosphate + alpha-D-Glucose <=> Polyphosphate + alpha-D-Glucose 6-phosphate (R02189, EC 2.7.1.63). Catalysed by polyphosphate glucokinase: IHQ72_04770.
2) alpha-D-Glucose 6-phosphate => D-Glucose 1-phosphate. D-Glucose 1-phosphate <=> alpha-D-Glucose 6-phosphate (R00959, EC 5.4.2.2). Catalysed by phosphoglucomutase: IHQ72_28550; phosphomannomutase / phosphoglucomutase: IHQ72_26695.
3) D-Glucose 1-phosphate => UDP-glucose. UTP + D-Glucose 1-phosphate <=> Diphosphate + UDP-glucose (R00289, EC 2.7.7.9). Catalysed by UTP--glucose-1-phosphate uridylyltransferase: IHQ72_00900, galU (IHQ72_10250).

UDP-Xyl/L-Ara biosynthesis, UDP-Glc => UDP-Xyl => UDP-L-Ala (module M00997, complete in this genome)
1) UDP-glucose => UDP-glucuronate. UDP-glucose + H2O + 2 NAD+ <=> UDP-glucuronate + 2 NADH + 2 H+ (R00286, EC 1.1.1.22). Catalysed by UDPglucose 6-dehydrogenase: IHQ72_00950, IHQ72_28955.
2) UDP-glucuronate => UDP-D-xylose. UDP-glucuronate <=> UDP-D-xylose + CO2 (R01384, EC 4.1.1.35). Catalysed by UDP-glucuronate decarboxylase: IHQ72_14675, IHQ72_28970.
3) UDP-D-xylose <=> UDP-L-arabinose. UDP-L-arabinose <=> UDP-D-xylose (R01473, EC 5.1.3.5). Catalysed by UDP-arabinose 4-epimerase: galE (IHQ72_14680), galE (IHQ72_28965).

GDP-L-Fuc biosynthesis, GDP-Man => GDP-L-Fuc (module M01016, complete in this genome)
1) GDP-mannose => GDP-4-dehydro-6-deoxy-D-mannose. GDP-mannose <=> GDP-4-dehydro-6-deoxy-D-mannose + H2O (R00888, EC 4.2.1.47). Catalysed by GDPmannose 4,6-dehydratase: gmd (IHQ72_18945), gmd (IHQ72_28740).
2) GDP-4-dehydro-6-deoxy-D-mannose => GDP-L-fucose. GDP-L-fucose + NADP+ <=> GDP-4-dehydro-6-deoxy-D-mannose + NADPH + H+ (R05692, EC 1.1.1.271). Catalysed by GDP-L-fucose synthase: IHQ72_10180, IHQ72_18940.

UDP-ManNAcA biosynthesis, UDP-GlcNAc => UDP-ManNAcA (module M01014, complete in this genome)
1) UDP-N-acetyl-alpha-D-glucosamine <=> UDP-N-acetyl-D-mannosamine (R00420, EC 5.1.3.14). Catalysed by UDP-N-acetylglucosamine 2-epimerase (non-hydrolysing): wecB (IHQ72_14110).
2) UDP-N-acetyl-D-mannosamine => UDP-N-acetyl-D-mannosaminouronate. UDP-N-acetyl-D-mannosamine + 2 NAD+ + H2O <=> UDP-N-acetyl-D-mannosaminouronate + 2 NADH + 2 H+ (R03317, EC 1.1.1.336). Catalysed by UDP-N-acetyl-D-mannosaminuronic acid dehydrogenase: wecC (IHQ72_14115).

UDP-Galf biosynthesis, UDP-Glc => UDP-Galf (module M01004, complete in this genome)
1) UDP-glucose <=> UDP-alpha-D-galactose (R00291, EC 5.1.3.2). Catalysed by UDP-glucose 4-epimerase: IHQ72_17920, IHQ72_28670, galE (IHQ72_35060).
2) UDP-alpha-D-galactose <=> UDP-alpha-D-galactofuranose (R00505, EC 5.4.99.9). Catalysed by UDP-galactopyranose mutase: glf (IHQ72_11200).

CMP-KDO biosynthesis, ribulose-5P => CMP-KDO (module M00063, partly present)
1) D-Ribulose 5-phosphate => D-Arabinose 5-phosphate. D-Arabinose 5-phosphate <=> D-Ribulose 5-phosphate (R01530, EC 5.3.1.13). Catalysed by arabinose-5-phosphate isomerase: IHQ72_10260.
2) D-Arabinose 5-phosphate => 3-Deoxy-D-manno-octulosonate 8-phosphate. 3-Deoxy-D-manno-octulosonate 8-phosphate + Orthophosphate <=> Phosphoenolpyruvate + D-Arabinose 5-phosphate + H2O (R03254, EC 2.5.1.55). Catalysed by 2-dehydro-3-deoxyphosphooctonate aldolase (KDO 8-P synthase): kdsA (IHQ72_22185).
3) 3-Deoxy-D-manno-octulosonate 8-phosphate => 3-Deoxy-D-manno-octulosonate. Reaction R03350. No gene is listed for this step.
4) 3-Deoxy-D-manno-octulosonate => CMP-3-deoxy-D-manno-octulosonate. CTP + 3-Deoxy-D-manno-octulosonate <=> Diphosphate + CMP-3-deoxy-D-manno-octulosonate (R03351, EC 2.7.7.38). Catalysed by 3-deoxy-manno-octulosonate cytidylyltransferase (CMP-KDO synthetase): IHQ72_00315.

GDP-DDmanHep biosynthesis, sedoheptulose-7P => GDP-DDmanHep (module M01028, partly present)
1) Sedoheptulose 7-phosphate <=> D-glycero-alpha-D-manno-Heptose 7-phosphate (R09769, EC 5.3.1.28). Catalysed by D-sedoheptulose 7-phosphate isomerase: IHQ72_12360, IHQ72_18985.
2) D-glycero-alpha-D-manno-Heptose 7-phosphate => D-glycero-alpha-D-manno-Heptose 1,7-bisphosphate. D-glycero-alpha-D-manno-Heptose 7-phosphate + ATP <=> D-glycero-alpha-D-manno-Heptose 1,7-bisphosphate + ADP (R09770, EC 2.7.1.168). Catalysed by D-glycero-alpha-D-manno-heptose-7-phosphate kinase: IHQ72_18970.
3) D-glycero-alpha-D-manno-Heptose 1,7-bisphosphate => D-glycero-alpha-D-manno-Heptose 1-phosphate. D-glycero-alpha-D-manno-Heptose 1,7-bisphosphate + H2O <=> D-glycero-alpha-D-manno-Heptose 1-phosphate + Orthophosphate (R09771, EC 3.1.3.83). Catalysed by D-glycero-D-manno-heptose 1,7-bisphosphate phosphatase: IHQ72_12365.
4) D-glycero-alpha-D-manno-Heptose 1-phosphate => GDP-D-glycero-alpha-D-manno-heptose. Reaction R09772. No gene is listed for this step.

UDP-MurNAc biosynthesis, anhMurNAc => UDP-MurNAc (module M00996, partly present)
1) 1,6-Anhydro-N-acetyl-beta-muramate => N-Acetylmuramic acid 6-phosphate. ATP + 1,6-Anhydro-N-acetyl-beta-muramate + H2O <=> ADP + N-Acetylmuramic acid 6-phosphate (R12755, EC 2.7.1.170). Catalysed by anhydro-N-acetylmuramic acid kinase: IHQ72_30850.
2) N-Acetylmuramic acid 6-phosphate => N-Acetylmuramate. Reaction R11785. No gene is listed for this step.
3) N-Acetylmuramate => N-Acetylmuramic acid alpha-1-phosphate. N-Acetylmuramate + ATP <=> N-Acetylmuramic acid alpha-1-phosphate + ADP (R11024, EC 2.7.1.221). Catalysed by N-acetylmuramate 1-kinase: tsaE (IHQ72_01765).
4) N-Acetylmuramic acid alpha-1-phosphate => UDP-N-acetylmuramate. N-Acetylmuramic acid alpha-1-phosphate + UTP <=> UDP-N-acetylmuramate + Diphosphate (R11025, EC 2.7.7.99). Catalysed by N-acetyl-alpha-D-muramate 1-phosphate uridylyltransferase: IHQ72_01760.

Further reactions
- D-Glucose 1-phosphate => CDP-glucose. CTP + D-Glucose 1-phosphate <=> Diphosphate + CDP-glucose (R00956, EC 2.7.7.33). Catalysed by glucose-1-phosphate cytidylyltransferase: rfbF (IHQ72_26840).
- UDP-N-acetyl-alpha-D-glucosamine => UDP-N-acetyl-2-amino-2-deoxy-D-glucuronate. UDP-N-acetyl-alpha-D-glucosamine + 2 NAD+ + H2O <=> UDP-N-acetyl-2-amino-2-deoxy-D-glucuronate + 2 NADH + 2 H+ (R00421, EC 1.1.1.136). Catalysed by UDP-N-acetyl-D-glucosamine dehydrogenase: IHQ72_27165.
- UDP-2-acetamido-2-deoxy-alpha-D-ribo-hex-3-uluronate => UDP-2-acetamido-3-amino-2,3-dideoxy-alpha-D-glucuronate. UDP-2-acetamido-2-deoxy-alpha-D-ribo-hex-3-uluronate + L-Glutamate <=> UDP-2-acetamido-3-amino-2,3-dideoxy-alpha-D-glucuronate + 2-Oxoglutarate (R10141, EC 2.6.1.98). Catalysed by UDP-2-acetamido-2-deoxy-ribo-hexuluronate aminotransferase: IHQ72_28605.
- D-Mannose 6-phosphate <=> D-Mannose 1-phosphate (R01818, EC 5.4.2.8). Catalysed by phosphomannomutase / phosphoglucomutase: IHQ72_26695.
- dTDP-4-oxo-6-deoxy-D-glucose <=> dTDP-4-dehydro-beta-L-rhamnose (R06514, EC 5.1.3.13). Catalysed by dTDP-4-dehydrorhamnose 3,5-epimerase: rfbC (IHQ72_18965).
- UDP-glucuronate <=> UDP-D-galacturonate (R01385, EC 5.1.3.6). Catalysed by UDP-glucuronate 4-epimerase: IHQ72_29045.
- D-Glucose 1-phosphate => ADP-glucose. ATP + D-Glucose 1-phosphate <=> Diphosphate + ADP-glucose (R00948, EC 2.7.7.27). Catalysed by glucose-1-phosphate adenylyltransferase: glgC (IHQ72_28560).
- alpha-D-Glucose 6-phosphate <=> D-Fructose 6-phosphate (R13199, EC 5.3.1.9). Catalysed by glucose-6-phosphate isomerase: pgi (IHQ72_00455).
- UDP-L-arabinose <=> UDP-L-arabinofuranose (R09009, EC 5.4.99.9). Catalysed by UDP-galactopyranose mutase: glf.
- N-Acetyl-D-glucosamine => N-Acetyl-alpha-D-glucosamine 1-phosphate. N-Acetyl-D-glucosamine + ATP <=> N-Acetyl-alpha-D-glucosamine 1-phosphate + ADP (R08968, EC 2.7.1.162, 2.7.1.-). Catalysed by N-acetylmuramate 1-kinase: tsaE.
- D-Fructose => D-Fructose 6-phosphate. ATP + D-Fructose <=> ADP + D-Fructose 6-phosphate (R00760, EC 2.7.1.4). Catalysed by fructokinase: IHQ72_28600.

Modules complete in this genome
- ADP-LDmanHep biosynthesis, sedoheptulose-7P => ADP-LDmanHep (M00064)
- UDP-Glc biosynthesis, Glc => UDP-Glc (M00549)
- UDP-GlcNAc biosynthesis, prokaryotes, Fru-6P => UDP-GlcNAc (M00909)
- UDP-MurNAc biosynthesis, Fru-6P => UDP-MurNAc (M00995)
- GDP-L-Fuc biosynthesis, GDP-Man => GDP-L-Fuc (M01016)
- UDP-Xyl/L-Ara biosynthesis, UDP-Glc => UDP-Xyl => UDP-L-Ala (M00997)
- UDP-GlcA/GalA biosynthesis, UDP-Glc => UDP-GlcA => UDP-GalA (M00999)
- UDP-ManNAcA biosynthesis, UDP-GlcNAc => UDP-ManNAcA (M01014)
- UDP-Galf biosynthesis, UDP-Glc => UDP-Galf (M01004)
